Reactions with no subsystem in Klebsiella aerogenes (part 2 of 4)
Subsystem of Enterobacter aerogenes (ChildrenGutMicrobialGEMs), a genome-scale metabolic model of Klebsiella aerogenes. It holds 639 reactions.

reaction | equation | compartment | EC | gene rule | PMID
rxn03194: (S)-2-Aceto-2-hydroxybutanoate pyruvate-lyase (carboxylating) | 2-Oxobutyrate + 2-Hydroxyethyl-ThPP <-> TPP + 2-Aceto-2-hydroxybutanoate | cyrosol | 2.2.1.6 | - | -
rxn05937: Ferredoxin:NADP+ oxidoreductase | H+ + NADP + Reducedferredoxin <-> NADPH + Oxidizedferredoxin | cyrosol | 1.18.1.2 | - | -
rxn09992: Salicin 6-phosphate glucohydrolase | H2O + Salicin-6P -> D-glucose-6-phosphate + Saligenin | cyrosol | 3.2.1.86 | - | -
rxn00608: 6-Phospho-beta-D-glucosyl-(1,4)-D-gluxose glucohydrolase | H2O + cellobiose 6-phoshate -> D-Glucose + D-glucose-6-phosphate | cyrosol | 3.2.1.86 | - | -
rxn00816: Lactose galactohydrolase | H2O + LACT <-> D-Glucose + Galactose | cyrosol | 3.2.1.108 | - | -
rxn08126: Amylomaltase (maltotriose) | Maltose + Amylotriose <-> Maltotetraose + D-Glucose | cyrosol | 2.4.1.25 | - | -
rxn08129: Amylomaltase (maltohexaose) | Maltose + Maltohexaose <-> D-Glucose + Maltoheptaose | cyrosol | 2.4.1.25 | - | -
rxn08127: Amylomaltase (maltotetraose) | Maltotetraose + Maltose <-> Maltopentaose + D-Glucose | cyrosol | 2.4.1.25 | - | -
rxn09978: beta-glucosidase (methyl-alpha-D-glucoside) | H2O + alpha-Methyl-D-glucoside <-> D-Glucose + Methanol | cyrosol | 3.2.1.21 | - | -
rxn00223: xylose isomerase | D-Glucose <-> D-Fructose | cyrosol | 5.3.1.5 | - | -
rxn08128: Amylomaltase (maltopentaose) | Maltopentaose + Maltose <-> D-Glucose + Maltohexaose | cyrosol | 2.4.1.25 | - | -
rxn09979: beta-glucosidase | H2O + beta-Methylglucoside <-> D-Glucose + Methanol | cyrosol | 3.2.1.21 | - | -
rxn08943: Maltodextrin phosphorylase (maltoheptaose) | H+ + Phosphate + Maltoheptaose <-> Glucose-1-phosphate + Maltohexaose | cyrosol | - | - | -
rxn08941: Maltodextrin phosphorylase (maltopentaose) | H+ + Phosphate + Maltopentaose <-> Glucose-1-phosphate + Maltotetraose | cyrosol | - | - | -
rxn05740: cpd00155 phosphorylase | H+ + Phosphate + Glycogen <-> Glucose-1-phosphate + glycogen(n-1) | cyrosol | 2.4.1.1 | - | -
rxn00221: D-Glucose-1-phosphate phosphohydrolase | H2O + Glucose-1-phosphate -> H+ + Phosphate + D-Glucose | cyrosol | 3.1.3.10 | - | -
rxn08942: Maltodextrin phosphorylase (maltohexaose) | H+ + Phosphate + Maltohexaose <-> Glucose-1-phosphate + Maltopentaose | cyrosol | - | - | -
rxn08615: glycogen synthase (ADPGlc) | ADPglucose + glycogen(n-1) <-> ADP + Glycogen | cyrosol | 2.4.1.21 | - | -
rxn05566: D-galactose transport in via proton symport | H+ [extracellular] + Galactose [extracellular] <-> H+ [cyrosol] + Galactose [cyrosol] | several | - | - | -
rxn00743: Glycerone phosphate phosphohydrolase (alkaline optimum) | H2O + Glycerone-phosphate -> H+ + Phosphate + Glycerone | cyrosol | 3.1.3.1 | - | -
rxn08527: fumarate reductase | Fumarate + Menaquinol 8 <-> Succinate + Menaquinone 8 | cyrosol | 1.3.99.1 | - | -
rxn09180: protoporphyrinogen oxidase (anaerobic) | 3 Fumarate + ProtoporphyrinogenIX <-> 3 Succinate + Protoporphyrin | cyrosol | 1.3.3.4 | - | -
rxn05654: succinate transporter in/out via proton symport | H+ [extracellular] + Succinate [extracellular] <-> H+ [cyrosol] + Succinate [cyrosol] | several | 2.A.56.-.- | - | -
rxn10157: Succintate transport via proton symport (3 H) | 3 H+ [extracellular] + Succinate [extracellular] <-> 3 H+ [cyrosol] + Succinate [cyrosol] | several | - | - | -
rxn08528: fumarate reductase | Fumarate + 2-Demethylmenaquinol 8 <-> Succinate + 2-Demethylmenaquinone 8 | cyrosol | 1.3.99.1 | - | -
rxn09272: succinate dehydrogenase (irreversible) | Succinate + Ubiquinone-8 <-> Fumarate + Ubiquinol-8 | cyrosol | 1.3.5.1 | - | -
rxn05561: fumarate transport in/out via proton symport | H+ [extracellular] + Fumarate [extracellular] <-> H+ [cyrosol] + Fumarate [cyrosol] | several | 2.A.56.-.- | - | -
rxn08976: NADH dehydrogenase (demethylmenaquinone-8 & 0 protons) | H+ + NADH + 2-Demethylmenaquinone 8 -> NAD + 2-Demethylmenaquinol 8 | cyrosol | 1.6.5.2 | - | -
rxn08558: glycerol-3-phosphate dehydrogenase (demethylmenaquinone-8) | Glycerol-3-phosphate + 2-Demethylmenaquinone 8 -> Glycerone-phosphate + 2-Demethylmenaquinol 8 | cyrosol | 1.1.5.3 | - | -
rxn10094: S-adenosylmethione:2-demethylmenaquinone methyltransferase | S-Adenosyl-L-methionine + 2-Demethylmenaquinone 8 -> H+ + Menaquinone 8 + S-Adenosyl-homocysteine | cyrosol | - | unknown gene | -
rxn04016: S-adenosyl-L-methionine:(E)-prop-1-ene-1,2,3-tricarboxylate | S-Adenosyl-L-methionine + trans-Aconitate <-> S-Adenosyl-homocysteine + (E)-3-(Methoxycarbonyl)pent-2-enedioate | cyrosol | 2.1.1.144 | - | -
rxn10121: Nitrate reductase (Menaquinol-8) | 2 H+ [cyrosol] + Menaquinol 8 [cyrosol] + Nitrate [cyrosol] <-> 2 H+ [extracellular] + H2O [cyrosol] + Menaquinone 8 [cyrosol] + Nitrite [cyrosol] | several | - | - | -
rxn00568: ammonium-hydroxide:NADP+ oxidoreductase | 5 H+ + 3 NADH + Nitrite -> 2 H2O + 3 NAD + NH3 | cyrosol | 1.6.6.- | - | -
rxn00569: ammonium-hydroxide:NAD(P)+ oxidoreductase | 5 H+ + 3 NADPH + Nitrite -> 2 H2O + 3 NADP + NH3 | cyrosol | 1.7.1.4 | - | -
rxn05625: nitrite transport in via proton symport | H+ [extracellular] + Nitrite [extracellular] <-> H+ [cyrosol] + Nitrite [cyrosol] | several | - | - | -
rxn08971: NADH dehydrogenase (menaquinone-8 & 0 protons) | H+ + NADH + Menaquinone 8 -> NAD + Menaquinol 8 | cyrosol | 1.6.5.3 | - | -
rxn10806: cytochrome oxidase bd (menaquinol-8: 2 protons) | 2 H+ [cyrosol] + Menaquinol 8 [cyrosol] + 0.5 O2 [cyrosol] -> 2 H+ [extracellular] + H2O [cyrosol] + Menaquinone 8 [cyrosol] | several | - | - | -
rxn08901: Malate dehydrogenase (menaquinone 8 as acceptor) | Menaquinone 8 + L-Malate -> Menaquinol 8 + Oxaloacetate | cyrosol | 1.1.99.16 | - | -
rxn08793: L-Lactate dehydrogenase (menaquinone) | Menaquinone 8 + L-Lactate -> Menaquinol 8 + Pyruvate | cyrosol | 1.1.2.3 | - | -
rxn08336: dihydroorotic acid (menaquinone-8) | Menaquinone 8 + S-Dihydroorotate -> Menaquinol 8 + Orotate | cyrosol | 1.3.3.1 | - | -
rxn08802: Lysophospholipase L1 (2-acylglycerophosphotidate, n-C18:1) (periplasm) | H2O + 1-octadec-11-enoyl-sn-glycerol 3-phosphate <-> H+ + octadecenoate + Glycerol-3-phosphate | cyrosol | 3.1.1.5 | - | -
rxn09110: Phosphatidylglycerol synthase (n-C14:1) | Glycerol-3-phosphate + CDP-1,2-ditetradec-7-enoylglycerol <-> CMP + Phosphatidylglycerophosphate ditetradec-7-enoyl | cyrosol | 2.7.8.5 | - | -
rxn09103: phosphatidylglycerol phosphate phosphatase (n-C14:1) | H2O + Phosphatidylglycerophosphate ditetradec-7-enoyl -> H+ + Phosphate + Phosphatidylglycerol ditetradec-7-enoyl | cyrosol | 3.1.3.27 | - | -
rxn08552: glycerol-3-phosphate acyltransferase (C18:1) | Glycerol-3-phosphate + Octadecenoyl-ACP -> ACP + 1-octadec-11-enoyl-sn-glycerol 3-phosphate | cyrosol | 2.3.1.15 | - | -
rxn05383: 3-methylbutanoyl-CoA:[acyl-carrier-protein] transferase | ACP + Isovaleryl-CoA <-> CoA + isovaleryl-ACP | cyrosol | 2.3.1.0 | - | -
rxn05384: 3-methylbutanoyl-ACP:malonyl-[acyl-carrier-protein] C-acyltransferase (decarboxylating) | H+ + Malonyl-acyl-carrierprotein- + isovaleryl-ACP -> CO2 + ACP + 5-methyl-3-oxo-hexanoyl-ACP | cyrosol | 2.3.1.0 | - | -
rxn05456: 14-methyl-pentadecanoyl-ACP:[acyl-carrier-protein] transferase | CoA + 14-methyl-pentadecanoyl-ACP <-> ACP + fa6coa | cyrosol | 2.3.1.0 | - | -
rxn10219: isohexadecanoyl-1-acylglycerol-3-phosphate O-acyltransferase | 1-isohexadecanoyl-sn-glycerol 3-phosphate + fa6coa -> CoA + 1,2-diisohexadecanoyl-sn-glycerol 3-phosphate | cyrosol | 2.3.1.51 | - | -
rxn10225: isohexadecanoyl-phosphatidate cytidylyltransferase | 1,2-diisohexadecanoyl-sn-glycerol 3-phosphate + CTP <-> PPi + CDP-1,2-diisohexadecanoylglycerol | cyrosol | 2.7.7.41 | - | -
rxn10264: isohexadecanoyl-CDPdiacylglycerol:sn-glycerol-3-phosphate 3-phosphatidyltransferase | Glycerol-3-phosphate + CDP-1,2-diisohexadecanoylglycerol <-> CMP + Diisohexadecanoylphosphatidylglycerophosphate | cyrosol | 2.7.8.5 | - | -
rxn10270: isohexadecanoyl-Phosphatidylglycerophosphate phosphohydrolase | H2O + Diisohexadecanoylphosphatidylglycerophosphate -> H+ + Phosphate + Diisohexadecanoylphosphatidylglycerol | cyrosol | 3.1.3.27 | - | -
rxn10231: isohexadecanoyl-CDPdiacylglycerol-serine O-phosphatidyltransferase | L-Serine + CDP-1,2-diisohexadecanoylglycerol -> H+ + CMP + Diisohexadecanoylphosphatidylserine | cyrosol | 2.7.8.8 | - | -
rxn10237: isohexadecanoyl-phosphatidylserine decarboxylase | 2 H+ + Diisohexadecanoylphosphatidylserine <-> CO2 + Diisohexadecanoylphosphatidylethanolamine | cyrosol | 4.1.1.65 | - | -
rxn10258: isohexadecanoyl-Diacylglycerol kinase | ATP + 1,2-Diisohexadecanoyl-sn-glycerol <-> ADP + 1,2-diisohexadecanoyl-sn-glycerol 3-phosphate | cyrosol | 2.7.1.107 | - | -
rxn10210: isohexadecanoyl-glycerol-3-phosphate O-acyltransferase | Glycerol-3-phosphate + fa6coa -> CoA + 1-isohexadecanoyl-sn-glycerol 3-phosphate | cyrosol | 2.3.1.15 | - | -
rxn05455: 12-methyl-tridecanoyl-ACP:[acyl-carrier-protein] transferase | CoA + 12-methyl-tridecanoyl-ACP <-> ACP + fa1coa | cyrosol | 2.3.1.0 | - | -
rxn10207: isotetradecanoyl-glycerol-3-phosphate O-acyltransferase | Glycerol-3-phosphate + fa1coa -> CoA + 1-isotetradecanoyl-sn-glycerol 3-phosphate | cyrosol | 2.3.1.15 | - | -
rxn10216: isotetradecanoyl-1-acylglycerol-3-phosphate O-acyltransferase | fa1coa + 1-isotetradecanoyl-sn-glycerol 3-phosphate -> CoA + 1,2-diisotetradecanoyl-sn-glycerol 3-phosphate | cyrosol | 2.3.1.51 | - | -
rxn10255: isotetradecanoyl-Diacylglycerol kinase | ATP + 1,2-Diisotetradecanoyl-sn-glycerol <-> ADP + 1,2-diisotetradecanoyl-sn-glycerol 3-phosphate | cyrosol | 2.7.1.107 | - | -
rxn10222: isotetradecanoyl-phosphatidate cytidylyltransferase | CTP + 1,2-diisotetradecanoyl-sn-glycerol 3-phosphate <-> PPi + CDP-1,2-diisotetradecanoylglycerol | cyrosol | 2.7.7.41 | - | -
rxn10261: isotetradecanoyl-CDPdiacylglycerol:sn-glycerol-3-phosphate 3-phosphatidyltransferase | Glycerol-3-phosphate + CDP-1,2-diisotetradecanoylglycerol <-> CMP + Diisotetradecanoylphosphatidylglycerophosphate | cyrosol | 2.7.8.5 | - | -
rxn10267: isotetradecanoyl-Phosphatidylglycerophosphate phosphohydrolase | H2O + Diisotetradecanoylphosphatidylglycerophosphate -> H+ + Phosphate + Diisotetradecanoylphosphatidylglycerol | cyrosol | 3.1.3.27 | - | -
rxn10228: isotetradecanoyl-CDPdiacylglycerol-serine O-phosphatidyltransferase | L-Serine + CDP-1,2-diisotetradecanoylglycerol -> H+ + CMP + Diisotetradecanoylphosphatidylserine | cyrosol | 2.7.8.8 | - | -
rxn10234: isotetradecanoyl-phosphatidylserine decarboxylase | 2 H+ + Diisotetradecanoylphosphatidylserine <-> CO2 + Diisotetradecanoylphosphatidylethanolamine | cyrosol | 4.1.1.65 | - | -
rxn05451: 12-methyl-tetra-decanoyl-ACP:[acyl-carrier-protein] transferase | CoA + 12-methyl-tetra-decanoyl-ACP <-> ACP + fa4coa | cyrosol | 2.3.1.0 | - | -
rxn05358: 2-methylbutanoyl-CoA:[acyl-carrier-protein] transferase | ACP + 2-Methylbutyryl-CoA <-> CoA + 2-methylbutyryl-ACP | cyrosol | 2.3.1.0 | - | -
rxn05359: 4-methyl-3-oxo-hexanoyl-ACP:malonyl-[acyl-carrier-protein] C-acyltransferase (decarboxylating) | H+ + Malonyl-acyl-carrierprotein- + 2-methylbutyryl-ACP -> CO2 + ACP + 4-methyl-3-oxo-hexanoyl-ACP | cyrosol | 2.3.1.0 | - | -
rxn05457: tetradecanoyl-ACP:[acyl-carrier-protein] transferase | CoA + Myristoyl-ACP <-> ACP + Myristoyl-CoA | cyrosol | 2.3.1.1 | - | -
rxn05454: 15-methyl-hexa-decanoyl-ACP:[acyl-carrier-protein] transferase | CoA + 15-methyl-hexa-decanoyl-ACP <-> ACP + fa11coa | cyrosol | 2.3.1.0 | - | -
rxn05360: 4-methyl-3-oxo-hexanoyl-ACP:NADP+ oxidoreductase | H+ + NADPH + 4-methyl-3-oxo-hexanoyl-ACP <-> NADP + 4-methyl-3-hydroxy-hexanoyl-ACP | cyrosol | 1.1.1.0 | - | -
rxn05361: 4-methyl-3-hydroxy-hexanoyl-ACP hydro-lyase | 4-methyl-3-hydroxy-hexanoyl-ACP -> H2O + 4-methyl-trans-hex-2-enoyl-ACP | cyrosol | 4.2.1.0 | unknown gene | -
rxn05433: 4-methyl-trans-hex-2-enoyl-ACP:NAD+ oxidoreductase (A-specific) | H+ + NADH + 4-methyl-trans-hex-2-enoyl-ACP -> NAD + 4-methyl-hexanoyl-ACP | cyrosol | 1.3.1.0 | - | -
rxn05363: 4-methyl-hexanoyl-ACP:malonyl-[acyl-carrier-protein] C-acyltransferase (decarboxylating) | H+ + Malonyl-acyl-carrierprotein- + 4-methyl-hexanoyl-ACP -> CO2 + ACP + 6-methyl-3-oxo-octanoyl-ACP | cyrosol | 2.3.1.0 | - | -
rxn05364: 6-methyl-3-oxo-octanoyl-ACP:NADP+ oxidoreductase | H+ + NADPH + 6-methyl-3-oxo-octanoyl-ACP <-> NADP + 6-methyl-3-hydroxy-octanoyl-ACP | cyrosol | 1.1.1.0 | - | -
rxn05365: 6-methyl-3-hydroxy-octanoyl-ACP hydro-lyase | 6-methyl-3-hydroxy-octanoyl-ACP -> H2O + 6-methyl-trans-oct-2-enoyl-ACP | cyrosol | 4.2.1.0 | unknown gene | -
rxn05434: 6-methyl-trans-oct-2-enoyl-ACP:NAD+ oxidoreductase (A-specific) | H+ + NADH + 6-methyl-trans-oct-2-enoyl-ACP -> NAD + 6-methyl-octanoyl-ACP | cyrosol | 1.3.1.0 | - | -
rxn05367: 6-methyl-octanoyl-ACP:malonyl-[acyl-carrier-protein] C-acyltransferase (decarboxylating) | H+ + Malonyl-acyl-carrierprotein- + 6-methyl-octanoyl-ACP -> CO2 + ACP + 8-methyl-3-oxo-decanoyl-ACP | cyrosol | 2.3.1.0 | - | -
rxn05368: 8-methyl-3-oxo-decanoyl-ACP:NADP+ oxidoreductase | H+ + NADPH + 8-methyl-3-oxo-decanoyl-ACP <-> NADP + 8-methyl-3-hydroxy-decanoyl-ACP | cyrosol | 1.1.1.0 | - | -
rxn05369: 8-methyl-3-hydroxy-decanoyl-ACP hydro-lyase | 8-methyl-3-hydroxy-decanoyl-ACP -> H2O + 8-methyl-trans-dec-2-enoyl-ACP | cyrosol | 4.2.1.0 | unknown gene | -
rxn05435: 8-methyl-trans-dec-2-enoyl-ACP:NAD+ oxidoreductase (A-specific) | H+ + NADH + 8-methyl-trans-dec-2-enoyl-ACP -> NAD + 8-methyl-decanoyl-ACP | cyrosol | 1.3.1.0 | - | -
rxn05371: 8-methyl-decanoyl-ACP:malonyl-[acyl-carrier-protein] C-acyltransferase (decarboxylating) | H+ + Malonyl-acyl-carrierprotein- + 8-methyl-decanoyl-ACP -> CO2 + ACP + 10-methyl-3-oxo-dodecanoyl-ACP | cyrosol | 2.3.1.0 | - | -
rxn05372: 10-methyl-3-oxo-dodecanoyl-ACP:NADP+ oxidoreductase | H+ + NADPH + 10-methyl-3-oxo-dodecanoyl-ACP <-> NADP + 10-methyl-3-hydroxy-dodecanoyl-ACP | cyrosol | 1.1.1.0 | - | -
rxn05373: 10-methyl-3-hydroxy-dodecanoyl-ACP hydro-lyase | 10-methyl-3-hydroxy-dodecanoyl-ACP -> H2O + 10-methyl-trans-dodec-2-enoyl-ACP | cyrosol | 4.2.1.0 | unknown gene | -
rxn05436: 10-methyl-trans-dodec-2-enoyl-ACP:NAD+ oxidoreductase (A-specific) | H+ + NADH + 10-methyl-trans-dodec-2-enoyl-ACP -> NAD + 10-methyl-dodecanoyl-ACP | cyrosol | 1.3.1.0 | - | -
rxn05375: 10-methyl-dodecanoyl-ACP:malonyl-[acyl-carrier-protein] C-acyltransferase (decarboxylating) | H+ + Malonyl-acyl-carrierprotein- + 10-methyl-dodecanoyl-ACP -> CO2 + ACP + 12-methyl-3-oxo-tetra-decanoyl-ACP | cyrosol | 2.3.1.0 | - | -
rxn05376: 12-methyl-3-oxo-tetra-decanoyl-ACP:NADP+ oxidoreductase | H+ + NADPH + 12-methyl-3-oxo-tetra-decanoyl-ACP <-> NADP + 12-methyl-3-hydroxy-tetra-decanoyl-ACP | cyrosol | 1.1.1.0 | - | -
rxn05377: 12-methyl-3-hydroxy-tetra-decanoyl-ACP hydro-lyase | 12-methyl-3-hydroxy-tetra-decanoyl-ACP -> H2O + 12-methyl-trans-tetra-dec-2-enoyl-ACP | cyrosol | 4.2.1.0 | unknown gene | -
rxn05437: 12-methyl-trans-tetra-dec-2-enoyl-ACP:NAD+ oxidoreductase (A-specific) | H+ + NADH + 12-methyl-trans-tetra-dec-2-enoyl-ACP -> NAD + 12-methyl-tetra-decanoyl-ACP | cyrosol | 1.3.1.0 | - | -
rxn05379: 12-methyl-tetra-decanoyl-ACP:malonyl-[acyl-carrier-protein] C-acyltransferase (decarboxylating) | H+ + Malonyl-acyl-carrierprotein- + 12-methyl-tetra-decanoyl-ACP -> CO2 + ACP + 14-methyl-3-oxo-hexa-decanoyl-ACP | cyrosol | 2.3.1.0 | - | -
rxn05380: 14-methyl-3-oxo-hexa-decanoyl-ACP:NADP+ oxidoreductase | H+ + NADPH + 14-methyl-3-oxo-hexa-decanoyl-ACP <-> NADP + 14-methyl-3-hydroxy-hexa-decanoyl-ACP | cyrosol | 1.1.1.0 | - | -
rxn05381: 14-methyl-3-hydroxy-hexa-decanoyl-ACP hydro-lyase | 14-methyl-3-hydroxy-hexa-decanoyl-ACP -> H2O + 14-methyl-trans-hexa-dec-2-enoyl-ACP | cyrosol | 4.2.1.0 | unknown gene | -
rxn05438: 14-methyl-trans-hexa-dec-2-enoyl-ACP:NAD+ oxidoreductase (A-specific) | H+ + NADH + 14-methyl-trans-hexa-dec-2-enoyl-ACP -> NAD + 14-methyl-hexa-decanoyl-ACP | cyrosol | 1.3.1.0 | - | -
rxn05385: 5-methyl-3-oxo-hexanoyl-ACP:NADP+ oxidoreductase | H+ + NADPH + 5-methyl-3-oxo-hexanoyl-ACP <-> NADP + 5-methyl-3-hydroxy-hexanoyl-ACP | cyrosol | 1.1.1.0 | - | -
rxn05386: 5-methyl-3-hydroxy-hexanoyl-ACP hydro-lyase | 5-methyl-3-hydroxy-hexanoyl-ACP -> H2O + 5-methyl-trans-hex-2-enoyl-ACP | cyrosol | 4.2.1.0 | unknown gene | -
rxn05439: 5-methyl-trans-hex-2-enoyl-ACP:NAD+ oxidoreductase (A-specific) | H+ + NADH + 5-methyl-trans-hex-2-enoyl-ACP -> NAD + 5-methyl-hexanoyl-ACP | cyrosol | 1.3.1.0 | - | -
rxn05388: 5-methyl-hexanoyl-ACP:malonyl-[acyl-carrier-protein] C-acyltransferase (decarboxylating) | H+ + Malonyl-acyl-carrierprotein- + 5-methyl-hexanoyl-ACP -> CO2 + ACP + 7-methyl-3-oxo-octanoyl-ACP | cyrosol | 2.3.1.0 | - | -
rxn05389: 7-methyl-3-oxo-octanoyl-ACP:NADP+ oxidoreductase | H+ + NADPH + 7-methyl-3-oxo-octanoyl-ACP <-> NADP + 7-methyl-3-hydroxy-octanoyl-ACP | cyrosol | 1.1.1.0 | - | -
rxn05390: 7-methyl-3-hydroxy-octanoyl-ACP hydro-lyase | 7-methyl-3-hydroxy-octanoyl-ACP -> H2O + 7-methyl-trans-oct-2-enoyl-ACP | cyrosol | 4.2.1.0 | unknown gene | -
rxn05440: 7-methyl-trans-oct-2-enoyl-ACP:NAD+ oxidoreductase (A-specific) | H+ + NADH + 7-methyl-trans-oct-2-enoyl-ACP -> NAD + 7-methyl-octanoyl-ACP | cyrosol | 1.3.1.0 | - | -
rxn05392: 7-methyl-octanoyl-ACP:malonyl-[acyl-carrier-protein] C-acyltransferase (decarboxylating) | H+ + Malonyl-acyl-carrierprotein- + 7-methyl-octanoyl-ACP -> CO2 + ACP + 9-methyl-3-oxo-decanoyl-ACP | cyrosol | 2.3.1.0 | - | -
rxn05393: 9-methyl-3-oxo-decanoyl-ACP:NADP+ oxidoreductase | H+ + NADPH + 9-methyl-3-oxo-decanoyl-ACP <-> NADP + 9-methyl-3-hydroxy-decanoyl-ACP | cyrosol | 1.1.1.0 | - | -
rxn05394: 9-methyl-3-hydroxy-decanoyl-ACP hydro-lyase | 9-methyl-3-hydroxy-decanoyl-ACP -> H2O + 9-methyl-trans-dec-2-enoyl-ACP | cyrosol | 4.2.1.0 | unknown gene | -
rxn05441: 9-methyl-trans-dec-2-enoyl-ACP:NAD+ oxidoreductase (A-specific) | H+ + NADH + 9-methyl-trans-dec-2-enoyl-ACP -> NAD + 9-methyl-decanoyl-ACP | cyrosol | 1.3.1.0 | - | -
rxn05396: 9-methyl-decanoyl-ACP:malonyl-[acyl-carrier-protein] C-acyltransferase (decarboxylating) | H+ + Malonyl-acyl-carrierprotein- + 9-methyl-decanoyl-ACP -> CO2 + ACP + 11-methyl-3-oxo-dodecanoyl-ACP | cyrosol | 2.3.1.0 | - | -
rxn05397: 11-methyl-3-oxo-dodecanoyl-ACP:NADP+ oxidoreductase | H+ + NADPH + 11-methyl-3-oxo-dodecanoyl-ACP <-> NADP + 11-methyl-3-hydroxy-dodecanoyl-ACP | cyrosol | 1.1.1.0 | - | -
rxn05398: 11-methyl-3-hydroxy-dodecanoyl-ACP hydro-lyase | 11-methyl-3-hydroxy-dodecanoyl-ACP -> H2O + 11-methyl-trans-dodec-2-enoyl-ACP | cyrosol | 4.2.1.0 | unknown gene | -
rxn05442: 11-methyl-trans-dodec-2-enoyl-ACP:NAD+ oxidoreductase (A-specific) | H+ + NADH + 11-methyl-trans-dodec-2-enoyl-ACP -> NAD + 11-methyl-dodecanoyl-ACP | cyrosol | 1.3.1.0 | - | -
rxn05400: 11-methyl-dodecanoyl-ACP:malonyl-[acyl-carrier-protein] C-acyltransferase (decarboxylating) | H+ + Malonyl-acyl-carrierprotein- + 11-methyl-dodecanoyl-ACP -> CO2 + ACP + 13-methyl-3-oxo-tetra-decanoyl-ACP | cyrosol | 2.3.1.0 | - | -
rxn05401: 13-methyl-3-oxo-tetra-decanoyl-ACP:NADP+ oxidoreductase | H+ + NADPH + 13-methyl-3-oxo-tetra-decanoyl-ACP <-> NADP + 13-methyl-3-hydroxy-tetra-decanoyl-ACP | cyrosol | 1.1.1.0 | - | -
rxn05402: 13-methyl-3-hydroxy-tetra-decanoyl-ACP hydro-lyase | 13-methyl-3-hydroxy-tetra-decanoyl-ACP -> H2O + 13-methyl-trans-tetra-dec-2-enoyl-ACP | cyrosol | 4.2.1.0 | unknown gene | -
rxn05443: 13-methyl-trans-tetra-dec-2-enoyl-ACP:NAD+ oxidoreductase (A-specific) | H+ + NADH + 13-methyl-trans-tetra-dec-2-enoyl-ACP -> NAD + 13-methyl-tetra-decanoyl-ACP | cyrosol | 1.3.1.0 | - | -
rxn05404: 13-methyl-tetra-decanoyl-ACP:malonyl-[acyl-carrier-protein] C-acyltransferase (decarboxylating) | H+ + Malonyl-acyl-carrierprotein- + 13-methyl-tetra-decanoyl-ACP -> CO2 + ACP + 15-methyl-3-oxo-hexa-decanoyl-ACP | cyrosol | 2.3.1.0 | - | -
rxn05405: 15-methyl-3-oxo-hexa-decanoyl-ACP:NADP+ oxidoreductase | H+ + NADPH + 15-methyl-3-oxo-hexa-decanoyl-ACP <-> NADP + 15-methyl-3-hydroxy-hexa-decanoyl-ACP | cyrosol | 1.1.1.0 | - | -
rxn05406: 15-methyl-3-hydroxy-hexa-decanoyl-ACP hydro-lyase | 15-methyl-3-hydroxy-hexa-decanoyl-ACP -> H2O + 15-methyl-trans-hexa-dec-2-enoyl-ACP | cyrosol | 4.2.1.0 | unknown gene | -
rxn05444: 15-methyl-trans-hexa-dec-2-enoyl-ACP:NAD+ oxidoreductase (A-specific) | H+ + NADH + 15-methyl-trans-hexa-dec-2-enoyl-ACP -> NAD + 15-methyl-hexa-decanoyl-ACP | cyrosol | 1.3.1.0 | - | -
rxn08089: 1-octadec-7-enoyl-sn-glycerol 3-phosphate O-acyltransferase (n-C18:1) | 1-octadec-11-enoyl-sn-glycerol 3-phosphate + Octadecenoyl-ACP -> ACP + 1,2-dioctadec-11-enoyl-sn-glycerol 3-phosphate | cyrosol | 2.3.1.51 | - | -
rxn08312: CDP-diacylglycerol synthetase (n-C18:1) | CTP + 1,2-dioctadec-11-enoyl-sn-glycerol 3-phosphate <-> PPi + CDP-1,2-dioctadec-11-enoylglycerol | cyrosol | 2.7.7.41 | - | -
rxn08205: CDP-Diacylglycerol pyrophostatase (n-C18:1) | H2O + CDP-1,2-dioctadec-11-enoylglycerol -> CMP + 1,2-dioctadec-11-enoyl-sn-glycerol 3-phosphate | cyrosol | 3.6.1.26 | - | -
rxn08300: diacylglycerol kinase (n-C18:1) | ATP + 1,2-Diacyl-sn-glycerol dioctadec-11-enoyl <-> ADP + 1,2-dioctadec-11-enoyl-sn-glycerol 3-phosphate | cyrosol | 2.7.1.107 | - | -
rxn09211: Phosphatidylserine syntase (n-C18:1) | L-Serine + CDP-1,2-dioctadec-11-enoylglycerol -> H+ + CMP + phosphatidylserine dioctadec-11-enoyl | cyrosol | 2.7.8.8 | - | -
rxn09203: Phosphatidylserine decarboxylase (n-C18:1) | 2 H+ + phosphatidylserine dioctadec-11-enoyl <-> CO2 + phosphatidylethanolamine dioctadec-11-enoyl | cyrosol | 4.1.1.65 | - | -
rxn09113: Phosphatidylglycerol synthase (n-C18:0) | Glycerol-3-phosphate + CDP-1,2-dioctadecanoylglycerol <-> CMP + Phosphatidylglycerophosphate dioctadecanoyl | cyrosol | 2.7.8.5 | - | -
rxn09106: phosphatidylglycerol phosphate phosphatase (n-C18:0) | H2O + Phosphatidylglycerophosphate dioctadecanoyl -> H+ + Phosphate + Phosphatidylglycerol dioctadecanoyl | cyrosol | 3.1.3.27 | - | -
rxn08547: glycerol-3-phosphate acyltransferase (C14:0) | Glycerol-3-phosphate + Myristoyl-ACP -> ACP + 1-tetradecanoyl-sn-glycerol 3-phosphate | cyrosol | 2.3.1.15 | - | -
rxn08084: 1-tetradecanoyl-sn-glycerol 3-phosphate O-acyltransferase (n-C14:0) | 1-tetradecanoyl-sn-glycerol 3-phosphate + Myristoyl-ACP -> ACP + 1,2-ditetradecanoyl-sn-glycerol 3-phosphate | cyrosol | 2.3.1.51 | - | -
rxn08818: Lysophospholipase L2 (2-acylglycerophosphotidate, n-C14:0) | H2O + 2-tetradecanoyl-sn-glycerol 3-phosphate <-> H+ + Glycerol-3-phosphate + Myristic acid | cyrosol | 3.1.1.5 | - | -
rxn08556: glycerol-3-phosphate dehydrogenase (ubiquinone-8) | Glycerol-3-phosphate + Ubiquinone-8 -> Glycerone-phosphate + Ubiquinol-8 | cyrosol | 1.1.5.3 | - | -
rxn09108: Phosphatidylglycerol synthase (n-C12:0) | Glycerol-3-phosphate + CDP-1,2-didodecanoylglycerol <-> CMP + Phosphatidylglycerophosphate didodecanoyl | cyrosol | 2.7.8.5 | - | -
rxn09101: phosphatidylglycerol phosphate phosphatase (n-C14:0) | H2O + Phosphatidylglycerophosphate didodecanoyl -> H+ + Phosphate + Phosphatidylglycerol didodecanoyl | cyrosol | 3.1.3.27 | - | -
rxn08796: Lysophospholipase L1 (2-acylglycerophosphotidate, n-C12:0) (periplasm) | H2O + 1-dodecanoyl-sn-glycerol 3-phosphate <-> H+ + Glycerol-3-phosphate + ddca | cyrosol | 3.1.1.5 | - | -
rxn08820: Lysophospholipase L2 (2-acylglycerophosphotidate, n-C16:0) | H2O + 2-hexadecanoyl-sn-glycerol 3-phosphate <-> H+ + Glycerol-3-phosphate + Palmitate | cyrosol | 3.1.1.5 | - | -
rxn08548: glycerol-3-phosphate acyltransferase (C14:1) | Glycerol-3-phosphate + Tetradecenoyl-ACP -> ACP + 1-tetradec-7-enoyl-sn-glycerol 3-phosphate | cyrosol | 2.3.1.15 | - | -
rxn08085: 1-tetradec-7-enoyl-sn-glycerol 3-phosphate O-acyltransferase (n-C14:1) | Tetradecenoyl-ACP + 1-tetradec-7-enoyl-sn-glycerol 3-phosphate -> ACP + 1,2-ditetradec-7-enoyl-sn-glycerol 3-phosphate | cyrosol | 2.3.1.51 | - | -
rxn08308: CDP-diacylglycerol synthetase (n-C14:1) | CTP + 1,2-ditetradec-7-enoyl-sn-glycerol 3-phosphate <-> PPi + CDP-1,2-ditetradec-7-enoylglycerol | cyrosol | 2.7.7.41 | - | -
rxn09207: Phosphatidylserine syntase (n-C14:1) | L-Serine + CDP-1,2-ditetradec-7-enoylglycerol -> H+ + CMP + phosphatidylserine ditetradec-7-enoyl | cyrosol | 2.7.8.8 | - | -
rxn09199: Phosphatidylserine decarboxylase (n-C14:1) | 2 H+ + phosphatidylserine ditetradec-7-enoyl <-> CO2 + phosphatidylethanolamine ditetradec-7-enoyl | cyrosol | 4.1.1.65 | - | -
rxn08201: CDP-Diacylglycerol pyrophostatase (n-C14:1) | H2O + CDP-1,2-ditetradec-7-enoylglycerol -> CMP + 1,2-ditetradec-7-enoyl-sn-glycerol 3-phosphate | cyrosol | 3.6.1.26 | - | -
rxn08296: diacylglycerol kinase (n-C14:1) | ATP + 1,2-Diacyl-sn-glycerol ditetradec-7-enoyl <-> ADP + 1,2-ditetradec-7-enoyl-sn-glycerol 3-phosphate | cyrosol | 2.7.1.107 | - | -
rxn08798: Lysophospholipase L1 (2-acylglycerophosphotidate, n-C14:1) (periplasm) | H2O + 1-tetradec-7-enoyl-sn-glycerol 3-phosphate -> H+ + Glycerol-3-phosphate + tetradecenoate | cyrosol | 3.1.1.5 | - | -
rxn08546: glycerol-3-phosphate acyltransferase (C12:0) | Glycerol-3-phosphate + Dodecanoyl-ACP -> ACP + 1-dodecanoyl-sn-glycerol 3-phosphate | cyrosol | 2.3.1.15 | - | -
rxn08083: 1-tetradecanoyl-sn-glycerol 3-phosphate O-acyltransferase (n-C12:0) | Dodecanoyl-ACP + 1-dodecanoyl-sn-glycerol 3-phosphate -> ACP + 1,2-didodecanoyl-sn-glycerol 3-phosphate | cyrosol | 2.3.1.51 | - | -
rxn08294: diacylglycerol kinase (n-C12:0) | ATP + 1,2-Diacyl-sn-glycerol didodecanoyl <-> ADP + 1,2-didodecanoyl-sn-glycerol 3-phosphate | cyrosol | 2.7.1.107 | - | -
rxn08306: CDP-diacylglycerol synthetase (n-C12:0) | CTP + 1,2-didodecanoyl-sn-glycerol 3-phosphate <-> PPi + CDP-1,2-didodecanoylglycerol | cyrosol | 2.7.7.41 | - | -
rxn08199: CDP-Diacylglycerol pyrophostatase (n-C12:0) | H2O + CDP-1,2-didodecanoylglycerol -> CMP + 1,2-didodecanoyl-sn-glycerol 3-phosphate | cyrosol | 3.6.1.26 | - | -
rxn09205: Phosphatidylserine syntase (n-C12:0) | L-Serine + CDP-1,2-didodecanoylglycerol -> H+ + CMP + phosphatidylserine didodecanoyl | cyrosol | 2.7.8.8 | - | -
rxn09197: Phosphatidylserine decarboxylase (n-C12:0) | 2 H+ + phosphatidylserine didodecanoyl <-> CO2 + phosphatidylethanolamine didodecanoyl | cyrosol | 4.1.1.65 | - | -
rxn09112: Phosphatidylglycerol synthase (n-C16:1) | Glycerol-3-phosphate + CDP-1,2-dihexadec-9-enoylglycerol <-> CMP + Phosphatidylglycerophosphate dihexadec-9-enoyl | cyrosol | 2.7.8.5 | - | -
rxn09105: phosphatidylglycerol phosphate phosphatase (n-C16:1) | H2O + Phosphatidylglycerophosphate dihexadec-9-enoyl -> H+ + Phosphate + Phosphatidylglycerol dihexadec-9-enoyl | cyrosol | 3.1.3.27 | - | -
rxn08550: glycerol-3-phosphate acyltransferase (C16:1) | Glycerol-3-phosphate + Hexadecenoyl-ACP -> 1-hexadec-9-enoyl-sn-glycerol 3-phosphate + ACP | cyrosol | 2.3.1.15 | - | -
rxn08087: 1-hexadec-7-enoyl-sn-glycerol 3-phosphate O-acyltransferase (n-C16:1) | 1-hexadec-9-enoyl-sn-glycerol 3-phosphate + Hexadecenoyl-ACP -> ACP + 1,2-dihexadec-9-enoyl-sn-glycerol 3-phosphate | cyrosol | 2.3.1.51 | - | -
rxn08298: diacylglycerol kinase (n-C16:1) | ATP + 1,2-Diacyl-sn-glycerol dihexadec-9-enoyl <-> ADP + 1,2-dihexadec-9-enoyl-sn-glycerol 3-phosphate | cyrosol | 2.7.1.107 | - | -
rxn08310: CDP-diacylglycerol synthetase (n-C16:1) | CTP + 1,2-dihexadec-9-enoyl-sn-glycerol 3-phosphate <-> PPi + CDP-1,2-dihexadec-9-enoylglycerol | cyrosol | 2.7.7.41 | - | -
rxn08203: CDP-Diacylglycerol pyrophostatase (n-C16:1) | H2O + CDP-1,2-dihexadec-9-enoylglycerol -> CMP + 1,2-dihexadec-9-enoyl-sn-glycerol 3-phosphate | cyrosol | 3.6.1.26 | - | -
rxn09209: Phosphatidylserine syntase (n-C16:1) | L-Serine + CDP-1,2-dihexadec-9-enoylglycerol -> H+ + CMP + phosphatidylserine dihexadec-9-enoyl | cyrosol | 2.7.8.8 | - | -
rxn09201: Phosphatidylserine decarboxylase (n-C16:1) | 2 H+ + phosphatidylserine dihexadec-9-enoyl <-> CO2 + phosphatidylethanolamine dihexadec-9enoyl | cyrosol | 4.1.1.65 | - | -
rxn08805: Lysophospholipase L1 (2-acylglycerophosphoethanolamine, n-C14:1) (periplasm) | H2O + 1-Acyl-sn-glycero-3-phosphoethanolamine tetradec-7-enoyl <-> H+ + Glycerophosphoethanolamine + tetradecenoate | cyrosol | 3.1.1.5 | - | -
rxn08807: Lysophospholipase L1 (2-acylglycerophosphoethanolamine, n-C16:1) (periplasm) | H2O + 1-Acyl-sn-glycero-3-phosphoethanolamine hexadec-9-enoyl <-> H+ + hexadecenoate + Glycerophosphoethanolamine | cyrosol | 3.1.1.5 | - | -
rxn08809: Lysophospholipase L1 (2-acylglycerophosphoethanolamine, n-C18:1) (periplasm) | H2O + L-2-Lysophosphatidylethanolamine <-> H+ + octadecenoate + Glycerophosphoethanolamine | cyrosol | 3.1.1.5 | - | -
rxn08844: Lysophospholipase L2 (2-acylglycerophosphoethanolamine, n-C18:1) | H2O + 2-Acyl-sn-glycero-3-phosphoethanolamine octadec-11-enoyl <-> H+ + octadecenoate + Glycerophosphoethanolamine | cyrosol | 3.1.1.5 | - | -
rxn08803: Lysophospholipase L1 (2-acylglycerophosphoethanolamine, n-C12:0) (periplasm) | H2O + 1-Acyl-sn-glycero-3-phosphoethanolamine dodecanoyl <-> H+ + Glycerophosphoethanolamine + ddca | cyrosol | 3.1.1.5 | - | -